Retinol metabolism in Lactiplantibacillus plantarum
Subsystem of Lactobacillus plantarum strain HFC8 (Tjmoutinho/Lactobacillus), a genome-scale metabolic model of Lactiplantibacillus plantarum. It holds 4 reactions and 6 genes.
The model file names no subsystems; reactions are grouped by the subsystem or pathway that their identifiers have in BiGG, VMH, KEGG or MetaCyc, so a group may be only a fragment of its pathway.

1. Palmitoyl-CoA:retinol O-acyltransferase (rxn01701_c), EC 2.3.1.76
   Palmitoyl-CoA + Retinol ⇌ CoA + Retinol palmitate  (cytosol)
   Genes: 1590_._154_._peg_._2497

2. Acyl-CoA:retinol O-acyltransferase (rxn06160_c), EC 2.3.1.76
   Retinol + Acyl-CoA ⇌ CoA + H+ + Retinyl ester  (cytosol)
   Genes: 1590_._154_._peg_._2497

3. Retinol:NAD+ oxidoreductase (rxn01530_c), EC 1.1.1.1, 1.1.1.105
   NAD + Retinol ⇌ NADH + H+ + Retinal  (cytosol)
   Genes: 1590_._154_._peg_._1278 or 1590_._154_._peg_._1426 or 1590_._154_._peg_._1815 or 1590_._154_._peg_._198 or 1590_._154_._peg_._2150

4. Palmitoyl-CoA:retinol O-acyltransferase (rxn11892_c), EC 2.3.1.76
   Palmitoyl-CoA + 11-cis-Retinol ⇌ CoA + 11-cis-Retinyl palmitate  (cytosol)
   Genes: 1590_._154_._peg_._2497